D-Glutamine and D-glutamate metabolism in Pseudomonas aeruginosa
Subsystem of Pseudomonas_aeruginosa_T63266_SEED_model (liaochen1988/Source_code_for_Pseudomonas_Metabolomics_Paper), a genome-scale metabolic model of Pseudomonas aeruginosa. It holds 4 reactions and 4 genes.
The model file names no subsystems; reactions are grouped by the subsystem or pathway that their identifiers have in BiGG, VMH, KEGG or MetaCyc, so a group may be only a fragment of its pathway.

1. glutamate racemase (rxn00193_c0), EC 5.1.1.3
   L-Glutamate ⇌ D-Glutamate  (cytosol_0)
   Genes: fig|287.6635.peg.5160 or fig|287.6635.peg.5823

2. D glutamate hydro lyase cyclizing 5 oxo D proline forming (rxn01157_c0), EC 4.2.1.48
   D-Glutamate ⇌ H2O + 5-Oxo-D-proline  (cytosol_0)
   Genes: fig|287.6635.peg.1514 or fig|287.6635.peg.1847

3. UDP-N-acetylmuramoyl-L-alanine:D-glutamate ligase(ADP-forming) (rxn02008_c0), EC 6.3.2.9
   ATP + UDP-N-acetylmuramoyl-L-alanine + D-Glutamate → Phosphate + ADP + UDP-N-acetylmuramoyl-L-alanyl-D-glutamate + H+  (cytosol_0)
   Genes: unknown gene

4. UDP-N-acetylmuramate:L-alanine ligase (ADP-forming) (rxn02286_c0), EC 6.3.2.8
   ATP + UDP-MurNAc + L-Alanine → ADP + Phosphate + H+ + UDP-N-acetylmuramoyl-L-alanine  (cytosol_0)
   Genes: unknown gene